Vitamin B6 metabolism in Campylobacter jejuni
Subsystem of Campylobacter_jejuni_subsp__jejuni_M129_SEED_model (emmamglass/reconstructor), a genome-scale metabolic model of Campylobacter jejuni. It holds 11 reactions and 7 genes.
The model file names no subsystems; reactions are grouped by the subsystem or pathway that their identifiers have in BiGG, VMH, KEGG or MetaCyc, so a group may be only a fragment of its pathway.

1. D-erythrose 4-phosphate:NAD+ oxidoreductase (rxn01331_c0), EC 1.2.1.72
   H2O + NAD + D-Erythrose4-phosphate → NADH + 2 H+ + 4-Phosphoerythronate  (cytosol_0)
   Genes: fig|1349827.3.peg.1504

2. NAD-dependent threonine 4-phosphate dehydrogenase (rxn03951_c0), EC 1.1.1.262
   NAD + 4-(Phosphonooxy)-threonine ⇌ NADH + H+ + 2-Amino-3-oxo-4-phosphonooxybutyrate  (cytosol_0)
   Genes: fig|1349827.3.peg.1290 or fig|1349827.3.peg.1290

3. rxn05116 (rxn05116_c0)
   H+ + 2-Amino-3-oxo-4-phosphonooxybutyrate → CO2 + 3-Amino-2-oxopropyl phosphate  (cytosol_0)
   Genes: fig|1349827.3.peg.1290

4. pyridoxine 5'-phosphate synthase (rxn04070_c0), EC 2.6.99.2
   1-deoxy-D-xylulose5-phosphate + 3-Amino-2-oxopropyl phosphate → 2 H2O + Phosphate + H+ + Pyridoxine phosphate  (cytosol_0)
   Genes: fig|1349827.3.peg.1289

5. ATP pyridoxine 5 phosphotransferase (rxn01396_c0), EC 2.7.1.-, 2.7.1.35
   ATP + Pyridoxol ⇌ ADP + H+ + Pyridoxine phosphate  (cytosol_0)
   Genes: fig|1349827.3.peg.129

6. ATP:pyridoxal 5'-phosphotransferase (rxn00124_c0), EC 2.7.1.35
   ATP + Pyridoxal ⇌ ADP + Pyridoxal phosphate + H+  (cytosol_0)
   Genes: fig|1349827.3.peg.129

7. 2 Acetamidomethylenesuccinate amidohydrolase deaminating decarboxylating (rxn01205_c0), EC 3.5.1.29
   2 H2O + H+ + 2-(Acetamidomethylene)succinate → CO2 + NH3 + Acetate + 4-Oxobutanoate  (cytosol_0)
   Genes: fig|1349827.3.peg.952

8. O-Phospho-4-hydroxy-L-threonine phospho-lyase (adding water) (rxn03446_c0), EC 4.2.3.1
   H2O + 4-(Phosphonooxy)-threonine → Phosphate + 4-Hydroxy-L-threonine  (cytosol_0)
   Genes: fig|1349827.3.peg.784

9. ATP:pyridoxal 5'-phosphotransferase (rxn01807_c0), EC 2.7.1.35
   ATP + PM ⇌ ADP + H+ + Pyridoxamine phosphate  (cytosol_0)
   Genes: fig|1349827.3.peg.129

10. O-Phospho-4-hydroxy-L-threonine:2-oxoglutarate aminotransferase (rxn03445_c0), EC 2.6.1.52
   2-Oxoglutarate + 4-(Phosphonooxy)-threonine ⇌ L-Glutamate + 2-Oxo-3-hydroxy-4-phosphobutanoate  (cytosol_0)
   Genes: fig|1349827.3.peg.312

11. Pyridoxal 5 phosphate synthase (rxn05144_c0)
   Glyceraldehyde3-phosphate + D-Ribulose5-phosphate + L-Glutamine → Pyridoxal phosphate + Phosphate + L-Glutamate + 3 H2O + H+  (cytosol_0)
   Genes: unknown gene